Path2Models BMID000000141897: Valine, leucine and isoleucine biosynthesis
Organism: Halogeometricum borinquense (strain ATCC 700274 / DSM 11551 / JCM 10706 / PR3)
25 reactions and 25 genes.
The model assigns no subsystems; reactions are grouped by the KEGG pathway of their KEGG reaction, so a group may be only a fragment of its pathway. Arrows are two-way because the pipeline did not curate directions.

1. R03898 (MNXR15483_i), EC 4.2.1.35
   H2O + citraconate(2-) ⇌ D-erythro-3-methylmalate(2-)  (intracellular)
   Genes: leuC or leuD

2. (2R,3S)-3-methylmalate:NAD+ oxidoreductase (MNXR14719_i), EC 1.1.1.85, 1.1.1.n5
   NADH(2-) + CO(2) + 2-oxobutanoate ⇌ D-erythro-3-methylmalate(2-) + NAD(+)  (intracellular)
   Genes: leuB

3. 3-Isopropylmalate:NAD+ oxidoreductase (MNXR3132_i), EC 1.1.1.85
   H(+) + NADH(2-) + (2S)-2-isopropyl-3-oxosuccinate(2-) ⇌ NAD(+) + (2R,3S)-3-isopropylmalate(2-)  (intracellular)
   Genes: leuB or MetaCyc_GCNS_1735_MONOMER

4. 3-Isopropylmalate hydro-lyase (MNXR3133_i), EC 4.2.1.33
   (2R,3S)-3-isopropylmalate(2-) ⇌ 2-isopropylmaleate(2-) + H2O  (intracellular)
   Genes: leuC or leuD or MetaCyc_GCNS_1733_MONOMER or MetaCyc_GCNS_1734_MONOMER

5. 2-Isopropylmalate hydro-lyase (MNXR3134_i), EC 4.2.1.33
   (2S)-2-isopropylmalate(2-) ⇌ 2-isopropylmaleate(2-) + H2O  (intracellular)
   Genes: leuC or leuD or MetaCyc_GCNS_1733_MONOMER or MetaCyc_GCNS_1734_MONOMER

6. L-leucine:NAD+ oxidoreductase (deaminating) (MNXR5732_i), EC 1.4.1.9
   H(+) + NADH(2-) + NH4(+) + 4-methyl-2-oxopentanoate ⇌ L-leucine zwitterion + H2O + NAD(+)  (intracellular)
   Genes: HBOR_RS12110 or HBOR_RS13740

7. L-Leucine:2-oxoglutarate aminotransferase (MNXR31792_i), EC 2.6.1.42, 2.6.1.6, 2.6.1.67
   4-methyl-2-oxopentanoate + L-glutamate ⇌ L-leucine zwitterion + 2-oxoglutarate  (intracellular)
   Genes: HBOR_RS12110 or HBOR_RS13740 or MetaCyc_GCNS_2507_MONOMER or MetaCyc_GCNS_2842_MONOMER

8. L-Valine:2-oxoglutarate aminotransferase (MNXR32586_i), EC 2.6.1.42, 2.6.1.6
   3-methyl-2-oxobutanoate + L-glutamate ⇌ L-valine zwitterion + 2-oxoglutarate  (intracellular)
   Genes: HBOR_RS12110 or HBOR_RS13740 or MetaCyc_GCNS_2507_MONOMER or MetaCyc_GCNS_2842_MONOMER

9. L-Isoleucine:2-oxoglutarate aminotransferase (MNXR31743_i), EC 2.6.1.42, 2.6.1.67
   2-oxoglutarate + L-isoleucine zwitterion ⇌ (S)-3-methyl-2-oxovalerate + L-glutamate  (intracellular)
   Genes: HBOR_RS12110 or HBOR_RS13740 or MetaCyc_GCNS_2507_MONOMER or MetaCyc_GCNS_2842_MONOMER

10. (R)-2,3-Dihydroxy-3-methylpentanoate hydro-lyase (MNXR1536_i), EC 4.2.1.9
   H2O + (S)-3-methyl-2-oxovalerate ⇌ (2R,3R)-2,3-dihydroxy-3-methylpentanoate  (intracellular)
   Genes: ilvD or MetaCyc_GCNS_928_MONOMER

11. (R)-2,3-Dihydroxy-3-methylpentanoate:NADP+ oxidoreductase (isomerizing) (MNXR15892_i), EC 1.1.1.86
   H(+) + (R)-3-hydroxy-3-methyl-2-oxopentanoate + NADPH ⇌ (2R,3R)-2,3-dihydroxy-3-methylpentanoate + NADP(+)  (intracellular)
   Genes: ilvC

12. (R)-2,3-Dihydroxy-3-methylbutanoate:NADP+ oxidoreductase (isomerizing) (MNXR15675_i), EC 1.1.1.86
   H(+) + 3-hydroxy-3-methyl-2-oxobutanoate + NADPH ⇌ NADP(+) + 2,3-dihydroxy-3-methylbutanoate  (intracellular)
   Genes: ilvC

13. 2,3-Dihydroxy-3-methylbutanoate hydro-lyase (MNXR1535_i), EC 4.2.1.9
   2,3-dihydroxy-3-methylbutanoate ⇌ H2O + 3-methyl-2-oxobutanoate  (intracellular)
   Genes: ilvD or MetaCyc_GCNS_928_MONOMER

14. acetyl-CoA:3-methyl-2-oxobutanoate C-acetyltransferase (thioester-hydrolysing, carboxymethyl-forming) (MNXR3135_i), EC 2.3.3.13, 4.1.3.12
   H2O + acetyl-CoA(4-) + 3-methyl-2-oxobutanoate ⇌ H(+) + CoA + (2S)-2-isopropylmalate(2-)  (intracellular)
   Genes: HBOR_RS08335 or MetaCyc_GCNS_2565_MONOMER or MetaCyc_GCNS_1727_MONOMER

15. L-Valine:pyruvate aminotransferase (MNXR5342_i), EC 2.6.1.66
   3-methyl-2-oxobutanoate + L-alanine zwitterion ⇌ L-valine zwitterion + pyruvate  (intracellular)
   Genes: HBOR_RS12110 or HBOR_RS13740

16. R07399 (MNXR8806_i), EC 2.3.1.182
   H2O + acetyl-CoA(4-) + pyruvate ⇌ H(+) + CoA + D-citramalate(2-)  (intracellular)
   Genes: HBOR_RS12390

17. (R)-2-Methylmalate hydro-lyase (MNXR7636_i), EC 4.2.1.35
   H2O + citraconate(2-) ⇌ D-citramalate(2-)  (intracellular)
   Genes: leuC or leuD

18. pyruvate:2-oxobutanoate acetaldehydetransferase (decarboxylating) (MNXR385_i), EC 2.2.1.6, 4.1.3.18
   H(+) + 2-oxobutanoate + pyruvate ⇌ (S)-2-hydroxy-2-ethyl-3-oxobutanoate + CO(2)  (intracellular)
   Genes: ilvB or ilvN or HBOR_RS16915 or MetaCyc_GCNS_1729_MONOMER or MetaCyc_GCNS_1730_MONOMER

19. (S)-2-Aceto-2-hydroxybutanoate:NADP+ oxidoreductase (isomerizing) (MNXR15893_i), EC 1.1.1.86, 5.4.99.3
   (S)-2-hydroxy-2-ethyl-3-oxobutanoate ⇌ (R)-3-hydroxy-3-methyl-2-oxopentanoate  (intracellular)
   Genes: ilvC

20. pyruvate:pyruvate acetaldehydetransferase (decarboxylating) (MNXR392_i), EC 2.2.1.6, 4.1.3.18
   H(+) + 2 pyruvate ⇌ CO(2) + 2-acetyllactate  (intracellular)
   Genes: ilvB or ilvN or HBOR_RS16915 or MetaCyc_GCNS_1729_MONOMER or MetaCyc_GCNS_1730_MONOMER

21. 2-Acetolactate methylmutase (MNXR6714_i), EC 1.1.1.86, 5.4.99.3
   3-hydroxy-3-methyl-2-oxobutanoate ⇌ 2-acetyllactate  (intracellular)
   Genes: ilvC

22. R01652 (MNXR3962_i), EC 1.1.1.85
   H(+) + (2S)-2-isopropyl-3-oxosuccinate(2-) ⇌ CO(2) + 4-methyl-2-oxopentanoate  (intracellular)
   Genes: leuB

23. L-Valine:NAD+ oxidoreductase(deaminating) (MNXR14818_i), EC 1.4.1.23, 1.4.1.9
   H(+) + NADH(2-) + NH4(+) + 3-methyl-2-oxobutanoate ⇌ L-valine zwitterion + H2O + NAD(+)  (intracellular)
   Genes: HBOR_RS12110 or HBOR_RS13740

24. L-Isoleucine:NAD+ oxidoreductase(deaminating) (MNXR14982_i), EC 1.4.1.9
   H2O + L-isoleucine zwitterion + NAD(+) ⇌ H(+) + NADH(2-) + NH4(+) + (S)-3-methyl-2-oxovalerate  (intracellular)
   Genes: HBOR_RS12110 or HBOR_RS13740

25. L-threonine ammonia-lyase (2-oxobutanoate-forming) (MNXR5058_i), EC 4.3.1.19
   NH4(+) + 2-oxobutanoate ⇌ L-threonine zwitterion  (intracellular)
   Genes: ilvA or ilvA or MetaCyc_GCNS_3782_MONOMER or MetaCyc_GCNS_2731_MONOMER